AGORA2 Bacillus cereus HuB1 1: genome-scale metabolic model of Bacillus cereus HuB1 1 (version 2.01)
AGORA2 reconstructs the metabolism of human-associated microbes: drafts from KBase/ModelSEED refined with the DEMETER pipeline (Heinken et al. 2023, PMID 36658342).

The model has 2038 reactions, 1881 metabolites and 1844 genes. Metabolites by compartment: cytosol 1691, extracellular space 190.

Subsystems (reactions, genes):
- Exchange/demand reaction: 209, 133
- Glycerophospholipid metabolism: 202, 87
- Transport, extracellular: 198, 254
- Fatty acid synthesis: 127, 36
- Cell wall biosynthesis: 81, 62
- Nucleotide interconversion: 77, 80
- Arginine and proline metabolism: 48, 82
- Valine, leucine, and isoleucine metabolism: 45, 62
- Xenobiotics metabolism: 42, 53
- Methionine and cysteine metabolism: 40, 83
- Flavonoid, isoflavonoid, and polyphenol metabolism: 38, 26
- Glycolysis/gluconeogenesis: 36, 64
- Reactions with no subsystem: 30, 74
- Folate metabolism: 29, 43
- Ubiquinone and other terpenoid-quinone biosynthesis: 27, 16
- Citric acid cycle: 25, 30
- Pyruvate metabolism: 24, 50
- Starch and sucrose metabolism: 24, 24
- Glycine, serine, alanine, and threonine metabolism: 22, 38
- Pentose phosphate pathway: 22, 36
- Pyrimidine catabolism: 21, 29
- Pyrimidine synthesis: 21, 26
- Biotin metabolism: 20, 14
- Histidine metabolism: 20, 34
- Tryptophan metabolism: 20, 44
- Peptide metabolism: 19, 10
- Miscellaneous: 19, 54
- Lysine metabolism: 18, 36
- Purine catabolism: 18, 35
- Thiamine metabolism: 18, 26
- NAD metabolism: 18, 29
- Terpenoid backbone biosynthesis: 18, 21
- Phenylalanine metabolism: 17, 41
- Propanoate metabolism: 16, 43
- Glutamate metabolism: 16, 27
- Fatty acid oxidation: 15, 25
- Fructose and mannose metabolism: 15, 29
- Alanine and aspartate metabolism: 15, 33
- Glyoxylate and dicarboxylate metabolism: 14, 25
- Pentose and glucuronate interconversions: 14, 28
- Butanoate metabolism: 14, 27
- Vitamin B12 metabolism: 14, 12
- Aminosugar metabolism: 13, 31
- Vitamin B2 metabolism: 13, 16
- CoA synthesis: 12, 15
- Sulfur metabolism: 12, 28
- Inositol phosphate metabolism: 11, 9
- Tyrosine metabolism: 11, 41
- Purine synthesis: 11, 13
- Urea cycle: 10, 20
- Heme synthesis: 10, 17
- Beta-alanine metabolism: 9, 22
- Glutathione metabolism: 9, 15
- Aminobenzoate degradation: 8, 19
- Vitamin B6 metabolism: 8, 10
- Drug metabolism: 8, 9
- Nucleotide sugar metabolism: 7, 13
- Ascorbate and aldarate metabolism: 7, 10
- Galactose metabolism: 7, 21
- Sphingolipid metabolism: 6, 9
- Nitrogen metabolism: 6, 5
- Plant polysaccharide degradation: 5, 4
- N-glycan degradation: 5, 4
- Tetrahydrobiopterin metabolism: 5, 8
- Cholesterol metabolism: 5, 7
- O-glycan degradation: 5, 2
- Unassigned: 5, 12
- Caffeine metabolism: 4, 1
- Zeatin biosynthesis: 4, 5
- Nucleotide salvage pathway: 4, 7
- Phenylpropanoid biosynthesis: 4, 2
- Methane metabolism: 4, 4
- Vitamin A metabolism: 4, 11
- Selenoamino acid metabolism: 4, 21
- Benzoate degradation: 3, 3
- Fluorobenzoate degradation: 3, 1
- Biosynthesis of 12-, 14- and 16-membered macrolides: 3, 2
- Steroid metabolism: 3, 4
- Squalene and cholesterol synthesis: 3, 6
- Bile acid metabolism: 3, 27
- Geraniol degradation: 3, 8
- Lipopolysaccharide biosynthesis: 3, 4
- Bile acid synthesis: 3, 11
- Fatty acid biosynthesis: 3, 2
- Others: 3, 4
- Isoquinoline alkaloid biosynthesis: 3, 4
- ROS detoxification: 3, 21
- D-Arginine and D-ornithine metabolism: 2, 2
- Toluene degradation: 2, 3
- Carbon fixation pathways in prokaryotes: 2, 8
- Tropane, piperidine and pyridine alkaloid biosynthesis: 2, 2
- Atrazine degradation: 2, 4
- Oxidative phosphorylation: 2, 6
- tRNA Charging: 2, 3
- Biosynthesis of siderophore group nonribosomal peptides: 2, 16
- Taurine and hypotaurine metabolism: 2, 5
- Histone phosphorylation: 2, 4
- Limonene and pinene degradation: 2, 4
- Naphthalene degradation: 2, 4
- Glycine, serine and threonine metabolism: 1, 1
- Phosphonate and phosphinate metabolism: 1, 1
- Indole alkaloid biosynthesis: 1, 2
- C5-branched dibasic acid metabolism: 1, 1
- Nicotine degradation: 1, 1
- Glycosphingolipid metabolism: 1, 2
- Arachidonic acid metabolism: 1, 1
- Ubiquinone synthesis: 1, 1
- Primary amine metabolism: 1, 4
- Cyanoamino acid metabolism: 1, 4
- Aminophosphonate metabolism: 1, 2
- Lipoate metabolism: 1, 1
- Carbon fixation in photosynthetic organisms: 1, 1